C5-Branched dibasic acid metabolism - Gordonia sp. 135
KEGG pathway god00660
Organism: Gordonia sp. 135 (Prokaryotes > Bacteria > Actinomycetota > Gordonia)
Projected from a reference pathway through KEGG orthologs, so not all of it need apply to this organism.
Only part of this genome's gene assignments is listed here.
Class: Metabolism > Carbohydrate metabolism

## Isoleucine biosynthesis, pyruvate => 2-oxobutanoate (module M00535, partly present)
1) Pyruvate => (R)-2-Methylmalate. Reaction R07399.
2) (R)-2-Methylmalate <=> 2-Methylmaleate. (R)-2-Methylmalate <=> 2-Methylmaleate + H2O (R03896, EC 4.2.1.35). Catalysed by 3-isopropylmalate/(R)-2-methylmalate dehydratase large subunit: leuC (GKZ92_15675); 3-isopropylmalate/(R)-2-methylmalate dehydratase small subunit: leuD (GKZ92_15670).
3) 2-Methylmaleate <=> D-erythro-3-Methylmalate. 2-Methylmaleate + H2O <=> D-erythro-3-Methylmalate (R03898, EC 4.2.1.35). Catalysed by 3-isopropylmalate/(R)-2-methylmalate dehydratase large subunit: leuC; 3-isopropylmalate/(R)-2-methylmalate dehydratase small subunit: leuD.
4) D-erythro-3-Methylmalate <=> 2-Oxobutanoate. 2-Oxobutanoate + CO2 + NADH + H+ <=> D-erythro-3-Methylmalate + NAD+ (R00994, EC 1.1.1.85). Catalysed by 3-isopropylmalate dehydrogenase: GKZ92_09765, GKZ92_15725.

## Further reactions
- Pyruvate => (S)-2-Acetolactate. (S)-2-Acetolactate + CO2 <=> 2 Pyruvate (R00226, EC 2.2.1.6). Catalysed by acetolactate synthase I/II/III large subunit: GKZ92_15750; acetolactate synthase I/III small subunit: ilvN (GKZ92_15745).
- Itaconate <=> Itaconyl-CoA. ATP + Itaconate + CoA <=> ADP + Orthophosphate + Itaconyl-CoA (R02404, EC 6.2.1.5). Catalysed by succinyl-CoA synthetase alpha subunit: sucD (GKZ92_06490); succinyl-CoA synthetase beta subunit: sucC (GKZ92_06485).
- Itaconyl-CoA <=> Itaconate. Succinyl-CoA + Itaconate <=> Succinate + Itaconyl-CoA (R02407, EC 2.8.3.-). Catalysed by itaconate CoA-transferase: GKZ92_21870.
- (3S)-Citramalyl-CoA <=> Itaconyl-CoA. (3S)-Citramalyl-CoA <=> Itaconyl-CoA + H2O (R02491, EC 4.2.1.56). Catalysed by itaconyl-CoA hydratase: GKZ92_00500.
- (S)-2-Methylmalate <=> (3S)-Citramalyl-CoA. Succinyl-CoA + (S)-2-Methylmalate <=> Succinate + (3S)-Citramalyl-CoA (R03154, EC 2.8.3.22). Catalysed by itaconate CoA-transferase: GKZ92_21870.
